One subsystem of Listeria_monocytogenes_FSL_R2_561 (opencobra/cobratoolbox), a genome-scale metabolic model of Listeria monocytogenes: 8 reactions and 10 genes.

reaction | equation | compartment | EC | gene rule | PMID
D-Fructose 1-phosphate D-glyceraldehyde-3-phosphate-lyase | D-Fructose 1-phosphate <-> D-Glyceraldehyde + Dihydroxyacetone phosphate | cytosol | 4.1.2.13 | 393126.8.peg.2650 or 393126.8.peg.2222 | -
Rhamnulose-1-phosphate aldolase | L-Rhamnulose 1-phosphate <-> Dihydroxyacetone phosphate + (S)-lactaldehyde | cytosol | 4.1.2.19 | 393126.8.peg.2956 | -
hexokinase (D-fructose:ATP) | ATP + D-Fructose -> H+ + ADP + D-Fructose 6-phosphate | cytosol | 2.7.1.1, 2.7.1.4 | 393126.8.peg.798 or 393126.8.peg.835 | -
mannose-6-phosphate isomerase | D-Mannose 6-phosphate <-> D-Fructose 6-phosphate | cytosol | 5.3.1.8 | 393126.8.peg.2199 | -
sorbitol-6-phosphate dehydrogenase | NAD+ + D-Sorbitol 6-phosphate <-> H+ + NADH + D-Fructose 6-phosphate | cytosol | 1.1.1.140 | 393126.8.peg.559 | -
phosphomannomutase | D-Mannose 1-phosphate <-> D-Mannose 6-phosphate | cytosol | 5.4.2.8 | 393126.8.peg.2562 | -
L-rhamnose isomerase | L-Rhamnose <-> L-Rhamnulose | cytosol | 5.3.1.14 | 393126.8.peg.2957 | -
rhamnulokinase | ATP + L-Rhamnulose -> H+ + ADP + L-Rhamnulose 1-phosphate | cytosol | 2.7.1.5 | 393126.8.peg.2958 | -

Genes: 393126.8.peg.2650, 393126.8.peg.2222, 393126.8.peg.798, 393126.8.peg.835, 393126.8.peg.2199, 393126.8.peg.2562, 393126.8.peg.2957, 393126.8.peg.2958, 393126.8.peg.2956, 393126.8.peg.559

Subsystem: Fructose and mannose metabolism